Fatty acid biosynthesis in Pseudomonas aeruginosa UCBPP-PA14
Subsystem of Pseudomonas aeruginosa UCBPP-PA14 MUC5AC (ccomee/python-file), a genome-scale metabolic model of Pseudomonas aeruginosa UCBPP-PA14. It holds 49 reactions and 14 genes.

1. PA180181S (rPY00167), EC 2.3.1.51
   Octadecenoyl-ACP + 1-octadecanoyl-sn-glycerol 3-phosphate => pa180181 + ACP  (cytosol)
   Genes: PA14_00060 or PA14_31750
   Note: *PY 04/15/14 Added for the biomass production of clpn190cyc. Taken from Burk. Genes are orthologs from Burk. Closest match to BCAL3137 was PA4351 with E-value of 2E-35, so excluded that one.

2. CDP-diacylglycerol synthetase (n-C18:0 18:1) (rPY00168), EC 2.7.7.41
   pa180181 + CTP => CDP-pa180181 + PPi  (cytosol)
   Genes: cdsA or cdsA
   Note: *PY 04/15/14 Added for the biomass production of clpn190cyc. Taken from Burk. Genes are orthologs from Burk.

3. Phosphatidylserine syntase (n-C18:0 18:1) (rPY00169), EC 2.7.8.8
   CDP-pa180181 + L-Serine => ps180181 + CMP + H+  (cytosol)
   Genes: pssA
   Note: *PY 04/15/14 Added for the biomass production of PE190cyc. Taken from Burk. Gene is ortholog from Burk.

4. Acetyl-CoA ACP transacylase (rxn05349), EC 2.3.1.179, 2.3.1.180, 2.3.1.38, 2.3.1.41, 2.3.1.85, 2.3.1.86
   Acetyl-CoA + ACP => CoA + Acetyl-ACP  (cytosol)
   Genes: (fabH2 and fabF2) or (fabF1 and fabH2)
   KEGG R01624; MetaNetX MNXR35617
   Note: *JAB 12/12/13 - req. for cpd15531[c] synthesis, direct translation from Burk for lipid pathway GPRs, needs curation based on literature, originally from iPY1537: PA3333 leq BCAL0992 (1e-55),PA2965 leq BCAL0996 (1e-128), PA1373 leq BCAL2874 and BCAL2878))

5. Beta-ketoacyl-ACP synthase (rxn05347), EC 2.3.1.179, 2.3.1.180, 2.3.1.41, 2.3.1.85, 2.3.1.86
   H+ + Malonyl-acyl-carrierprotein- + Acetyl-ACP => CO2 + Acetoacetyl-ACP + ACP  (cytosol)
   Genes: PA14_68360 or fabF1 or fabB
   KEGG R04355; MetaNetX MNXR83172

6. (3R)-3-Hydroxybutanoyl-[acyl-carrier protein]:NADP+ oxidoreductase (rxn05339), EC 1.1.1.100, 2.3.1.85, 2.3.1.86
   NADPH + H+ + Acetoacetyl-ACP => NADP + (R)-3-Hydroxybutanoyl-[acyl-carrier protein]  (cytosol)
   Genes: fabG
   KEGG R04533
   Note: *JAB 06/20/14 - cleaned up GPR (was (PA2967 or (PA1827 or PA4148 or PA4162 or PA3106 or PA4786 or PA5524)), don't see need for generic reductases) - redox curation, PA2967 is fabG, nadp specific

7. (3R)-3-Hydroxybutanoyl-[acyl-carrier-protein] hydro-lyase (rxn05329), EC 4.2.1.58
   (R)-3-Hydroxybutanoyl-[acyl-carrier protein] => H2O + But-2-enoyl-[acyl-carrier protein]  (cytosol)
   Genes: fabA or fabZ
   KEGG R04428

8. Butyryl-[acyl-carrier protein]:malonyl-CoA C-acyltransferase (rxn05322), EC 1.3.1.9, 2.3.1.86
   NADH + H+ + But-2-enoyl-[acyl-carrier protein] => NAD + Butyryl-ACP  (cytosol)
   Genes: fabI
   KEGG R04429
   Note: *JAB 06/22/14 - fabI (nad specific)

9. Butyryl-[acyl-carrier protein]:malonyl-[acyl-carrier-protein]C-acyltransferase (decarboxylating) (rxn05346), EC 2.3.1.41, 2.3.1.85, 2.3.1.86, 2.3.1.179, 2.3.1.180
   H+ + Butyryl-ACP + Malonyl-acyl-carrierprotein- => CO2 + 3-Oxohexanoyl-[acp] + ACP  (cytosol)
   Genes: fabB
   KEGG R04952

10. (3R)-3-Hydroxyhexanoyl-[acyl-carrier-protein]:NADP+ oxidoreductase (rxn05337), EC 1.1.1.100, 2.3.1.85, 2.3.1.86
   NADPH + H+ + 3-Oxohexanoyl-[acp] => NADP + D-3-Hydroxyhexanoyl-[acp]  (cytosol)
   Genes: fabG
   KEGG R04953
   Note: *JAB 06/20/14 - cleaned up GPR (was (PA2967 or (PA1827 or PA4148 or PA4162 or PA3106 or PA4786 or PA5524)), don't see need for generic reductases) - redox curation, PA2967 is fabG, nadp specific

11. (3R)-3-Hydroxybutanoyl-[acyl-carrier-protein] hydro-lyase (rxn05330), EC 2.3.1.85, 2.3.1.86, 4.2.1.58
   D-3-Hydroxyhexanoyl-[acp] => H2O + (2E)-Hexenoyl-[acp]  (cytosol)
   Genes: fabA or fabZ
   KEGG R04954

12. Enoyl-[acyl-carrier-protein] reductase (NADH) (n-C6:0) (rxn05326), EC 1.3.1.9, 2.3.1.-, 2.3.1.86
   NADH + H+ + (2E)-Hexenoyl-[acp] => NAD + Hexanoyl-ACP  (cytosol)
   Genes: fabI
   KEGG R04955; MetaNetX MNXR68780
   Note: *JAB 06/22/14 - fabI (nad specific)

13. Hexanoyl-[acyl-carrier protein]:malonyl-[acyl-carrier-protein] C-acyltransferase (rxn05350), EC 2.3.1.41, 2.3.1.85, 2.3.1.86, 2.3.1.179, 2.3.1.180
   H+ + Hexanoyl-ACP + Malonyl-acyl-carrierprotein- => CO2 + 3-oxooctanoyl-acp + ACP  (cytosol)
   Genes: fabB
   KEGG R04957

14. (3R)-3-Hydroxyoctanoyl-[acyl-carrier-protein]:NADP+ oxidoreductase (rxn05341), EC 1.1.1.100, 2.3.1.85, 2.3.1.86
   NADPH + H+ + 3-oxooctanoyl-acp => NADP + (R)-3-Hydroxyoctanoyl-[acyl-carrier protein]  (cytosol)
   Genes: fabG
   KEGG R04536
   Note: *JAB 06/20/14 - cleaned up GPR (was (PA2967 or (PA1827 or PA4148 or PA4162 or PA3106 or PA4786 or PA5524)), don't see need for generic reductases) - redox curation, PA2967 is fabG, nadp specific

15. (3R)-3-Hydroxybutanoyl-[acyl-carrier-protein] hydro-lyase (rxn05334), EC 2.3.1.85, 2.3.1.86, 4.2.1.58, 4.2.1.59, 4.2.1.61
   (R)-3-Hydroxyoctanoyl-[acyl-carrier protein] => H2O + (2E)-Octenoyl-[acp]  (cytosol)
   Genes: fabA or fabZ
   KEGG R04537

16. Enoyl-[acyl-carrier-protein] reductase (NADH) (n-C8:0) (rxn05325), EC 1.3.1.9, 2.3.1.-, 2.3.1.86
   NADH + H+ + (2E)-Octenoyl-[acp] => NAD + Octanoyl-ACP  (cytosol)
   Genes: fabI
   KEGG R04958; MetaNetX MNXR68782
   Note: *JAB 06/22/14 - fabI (nad specific); JAB 01/31/14 - switched reaction directionality syntax, function still matches SEED/MetaCyc

17. Octanoyl-[acyl-carrier protein]:malonyl-[acyl-carrier-protein]   C-acyltransferase (decarboxylating) (rxn05343), EC 2.3.1.41, 2.3.1.85, 2.3.1.86, 2.3.1.179, 2.3.1.180
   H+ + Octanoyl-ACP + Malonyl-acyl-carrierprotein- => CO2 + 3-oxodecanoyl-acp + ACP  (cytosol)
   Genes: fabB
   KEGG R04960

18. (3R)-3-Hydroxydecanoyl-[acyl-carrier-protein]:NADP+ oxidoreductase (rxn05338), EC 1.1.1.100, 2.3.1.85, 2.3.1.86
   NADPH + H+ + 3-oxodecanoyl-acp => NADP + (R)-3-Hydroxydecanoyl-[acyl-carrier protein]  (cytosol)
   Genes: fabA
   KEGG R04534

19. (3R)-3-Hydroxybutanoyl-[acyl-carrier-protein] hydro-lyase (rxn05333), EC 2.3.1.85, 2.3.1.86, 4.2.1.58, 4.2.1.60, 4.2.1.61
   (R)-3-Hydroxydecanoyl-[acyl-carrier protein] => H2O + (2E)-Decenoyl-[acp]  (cytosol)
   Genes: fabZ or fabA
   KEGG R04535

20. Decanoyl-[acyl-carrier protein]:malonyl-CoA  C-acyltransferase (rxn05327), EC 1.3.1.9, 2.3.1.86
   NADH + H+ + (2E)-Decenoyl-[acp] => NAD + Decanoyl-ACP  (cytosol)
   Genes: fabI
   KEGG R04961
   Note: *JAB 06/22/14 - fabI (nad specific)

21. Decanoyl-[acyl-carrier protein]:malonyl-[acyl-carrier-protein] C-acyltransferase (rxn05348), EC 2.3.1.41, 2.3.1.85, 2.3.1.86, 2.3.1.179, 2.3.1.180
   H+ + Decanoyl-ACP + Malonyl-acyl-carrierprotein- => CO2 + 3-oxododecanoyl-acp + ACP  (cytosol)
   Genes: fabB
   KEGG R04963

22. (3R)-3-Hydroxydodecanoyl-[acyl-carrier-protein]:NADP+ oxidoreductase (rxn05340), EC 1.1.1.100, 2.3.1.85, 2.3.1.86
   NADPH + H+ + 3-oxododecanoyl-acp => NADP + D-3-Hydroxydodecanoyl-[acp]  (cytosol)
   Genes: fabG
   KEGG R04964
   Note: *JAB 06/20/14 - cleaned up GPR (was (PA2967 or (PA1827 or PA4148 or PA4162 or PA3106 or PA4786 or PA5524)), don't see need for generic reductases) - redox curation, PA2967 is fabG, nadp specific

23. (3R)-3-Hydroxybutanoyl-[acyl-carrier-protein] hydro-lyase (rxn05331), EC 2.3.1.85, 2.3.1.86, 4.2.1.58, 4.2.1.60, 4.2.1.61
   D-3-Hydroxydodecanoyl-[acp] => H2O + (2E)-Dodecenoyl-[acp]  (cytosol)
   Genes: fabZ or fabA
   KEGG R04965

24. Dodecanoyl-[acyl-carrier protein]: malonyl-CoA  C-acyltransferase (rxn05324), EC 1.3.1.9, 2.3.1.86
   NADH + H+ + (2E)-Dodecenoyl-[acp] => NAD + Dodecanoyl-ACP  (cytosol)
   Genes: fabI
   KEGG R04724
   Note: *JAB 06/22/14 - fabI (nad specific)

25. Dodecanoyl-[acyl-carrier-protein]:malonyl-[acyl-carrier-protein]  C-acyltransferase (rxn05345), EC 2.3.1.41, 2.3.1.85, 2.3.1.86, 2.3.1.179, 2.3.1.180
   H+ + Dodecanoyl-ACP + Malonyl-acyl-carrierprotein- => CO2 + 3-oxotetradecanoyl-acp + ACP  (cytosol)
   Genes: fabB
   KEGG R04726

26. 3R)-3-Hydroxytetradecanoyl-[acyl-carrier-protein]:NADP+ oxidoreductase (rxn05342), EC 1.1.1.100, 2.3.1.85, 2.3.1.86
   NADPH + H+ + 3-oxotetradecanoyl-acp => NADP + HMA  (cytosol)
   Genes: fabG
   KEGG R04566
   Note: *JAB 06/22/14 - PA2967 is fabG (nadp specific)

27. (3R)-3-Hydroxypalmitoyl-[acyl-carrier-protein] hydro-lyase (rxn13846)
   HMA => H2O + Tetradecenoyl-ACP  (cytosol)
   Genes: fabA or fabZ
   Note: *ASB 03/25/14 - tentative subsystem assigment

28. Myristoyl-[acyl-carrier protein] synthase (rxn13850)
   NADH + H+ + Tetradecenoyl-ACP => NAD + Myristoyl-ACP  (cytosol)
   Genes: fabI
   Note: *JAB 06/22/14 - fabI (nad specific); ASB 03/25/14 - tentative subsystem assignment

29. Tetradecanoyl-[acyl-carrier-protein]:malonyl-[acyl-carrier-protein]  C-acyltransferase (rxn05344), EC 2.3.1.41, 2.3.1.85, 2.3.1.86, 2.3.1.179, 2.3.1.180
   H+ + Myristoyl-ACP + Malonyl-acyl-carrierprotein- => CO2 + 3-oxohexadecanoyl-acp + ACP  (cytosol)
   Genes: fabB
   KEGG R04968

30. (3R)-3-Hydroxypalmitoyl-[acyl-carrier-protein]:NADP+ oxidoreductase (rxn05336), EC 1.1.1.100, 2.3.1.85, 2.3.1.86
   NADPH + H+ + 3-oxohexadecanoyl-acp => NADP + R-3-hydroxypalmitoyl-acyl-carrierprotein-  (cytosol)
   Genes: fabG
   KEGG R04543
   Note: *JAB 06/22/14 - PA2967 is fabG (nadp specific)

31. (3R)-3-Hydroxypalmitoyl-[acyl-carrier-protein] hydro-lyase (rxn13840), EC 2.3.1.85, 2.3.1.86, 4.2.1.59
   R-3-hydroxypalmitoyl-acyl-carrierprotein- => H2O + Hexadecenoyl-ACP  (cytosol)
   Genes: fabA or fabZ
   Note: *ASB 02/18/14 - PA1610 and PA3645 have overlapping substrate specificity.

32. Hexadecanoyl-[acyl-carrier protein]:malonyl-CoA  C-acyltransferase (rxn13838)
   NADH + H+ + Hexadecenoyl-ACP => NAD + Palmitoyl-ACP  (cytosol)
   Genes: fabI
   Note: *JAB 06/22/14 - fabI (nad specific); ASB 03/25/14 - tentative subsystem assignment; JAB 01/31/14 - swapped reaction direction syntax, functionality same as in SEED/MetaCy

33. Hexadecanoyl-[acyl-carrier-protein]:malonyl-[acyl-carrier-protein]  C-acyltransferase (rxn13851)
   H+ + Malonyl-acyl-carrierprotein- + Palmitoyl-ACP => CO2 + ACP + 3-Oxostearoyl-[acp]  (cytosol)
   Genes: fabB
   Note: *ASB 03/25/14 - tentative subsystem assignment; JAB 01/31/14 - changed bounds to match other related reactions

34. Malonyl-CoA-ACP transacylase (rxn05465), EC 2.3.1.0, 2.3.1.39, 2.3.1.85, 2.3.1.86
   Malonyl-CoA + ACP => CoA + Malonyl-acyl-carrierprotein-  (cytosol)
   Genes: fabD
   KEGG R01626; MetaNetX MNXR35619

35. 3-oxoacyl-[acyl-carrier-protein] synthase (n-C18:1) (rxn08002), EC 2.3.1.41
   H+ + Malonyl-acyl-carrierprotein- + Hexadecenoyl-ACP => CO2 + ACP + 3-oxo-cis-vacc-11-enoyl-[acyl-carrier protein]  (cytosol)
   Genes: (fabH2 and fabF2) or (fabF1 and fabH2)
   Note: *JAB 12/13/13 - req. for cpd15534[c] synthesis, direct translation from Burk for lipid pathway GPRs, needs curation based on literature, switched rPY00158 for rxn08002, originally PA3333 leq BCAL0992 (1e-55),PA2965 leq BCAL0996 (1e-128), PA1373 leq BCAL2874 and BCAL2878))

36. 3-oxoacyl-[acyl-carrier-protein] reductase (n-C18:1) (rxn07993), EC 1.1.1.100
   NADPH + H+ + 3-oxo-cis-vacc-11-enoyl-[acyl-carrier protein] => NADP + (R)-3-hydroxy-cis-vacc-11-enoyl-[acyl-carrier protein]  (cytosol)
   Genes: fabG
   Note: *JAB 12/13/13 - req. for cpd15534[c] synthesis, direct translation from Burk for lipid pathway GPRs, needs curation based on literature, switched rPY00157 for rxn07993, originally (BCAL0846 - PA2967, 1e-35, fabG) or (BCAL0994 - PA2967, 2e-75, fabG) or (BCAL1151 - PA4089, 1e-29, not included) or (BCAL1425 - PA2142, 5e-28, not included) or (BCAL2386 - PA1344, 4e-31) or (BCAL2624 - PA1649, 5e-34) or (BCAL2689 - PA1470, 1e-62) or (BCAM0640 - PA2967, 3e-24) or (BCAM1625 - PA1649, 4e-19) or (BCAM1949 - PA1827, 9e-65) or (BCAM2001 - PA4089, 4e-62, 3-ketoacyl-ACP reductase) or (BCAM2283 - PA5521, 1e-2

37. 3-hydroxyacyl-[acyl-carrier-protein] dehydratase (n-C18:1) (rxn07980), EC 4.2.1.0
   (R)-3-hydroxy-cis-vacc-11-enoyl-[acyl-carrier protein] => H2O + trans-3-cis-11-vacceoyl-[acyl-carrier protein]  (cytosol)
   Genes: fabZ
   Note: *JAB 12/13/13 - req. for cpd15534[c] synthesis, direct translation from Burk for lipid pathway GPRs, needs curation based on literature, switched rPY00156 for rxn07980, originally BCAL2080 - 4e-28

38. 3-Oxooctodecanoyl-ACP:malonyl-[acyl-carrier-protein] C-acyltransferase (decarboxylating) (rxn05460), EC 2.3.1.0
   H+ + hexadecanoyl-acp + Malonyl-acyl-carrierprotein- => CO2 + ACP + 3-Oxooctodecanoyl-ACP  (cytosol)
   Genes: fabB
   Note: *JAB 12/19/13 - fatty acid and lipid pathways from Burk mods, GPRs double checked by JAB

39. 3-Hydroxyoctodecanoyl-ACP:NADP+ oxidoreductase (rxn05461), EC 1.1.1.0
   NADPH + H+ + 3-Oxooctodecanoyl-ACP => NADP + 3-Hydroxyoctodecanoyl-ACP  (cytosol)
   Genes: fabG
   Note: *JAB 02/19/14 - PA2967 is fabG (nadp specific), PA4389 is not annotated but a good match to PA2967 and apparently essential. Removing PA4389 for now because PA2967 is the canonical gene performing this function and has been studied, Other genes removed include: (PA1827) or (PA4089) or (PA2142) or (PA5524) *JAB 12/19/13 - fatty acid and lipid pathways from Burk mods, GPRs double checked by JAB

40. trans-Octodec-2-enoyl-ACP hydro-lyase (rxn05462), EC 4.2.1.0
   3-Hydroxyoctodecanoyl-ACP => H2O + trans-Octodec-2-enoyl-ACP  (cytosol)
   Genes: fabZ
   Note: *JAB 12/19/13 - fatty acid and lipid pathways from Burk mods, GPRs double checked by JAB

41. trans-Octodec-2-enoyl-ACP:NAD+ oxidoreductase (A-specific) (rxn05464), EC 1.3.1.0
   NADH + H+ + trans-Octodec-2-enoyl-ACP => NAD + Octodecanoyl-ACP  (cytosol)
   Genes: fabI
   Note: *JAB 06/22/14 - fabI (nad specific); JAB 12/19/13 - fatty acid and lipid pathways from Burk mods, GPRs double checked by JAB

42. stearyl-ACP:[acyl-carrier-protein] transferase (rxn05459), EC 2.3.1.3
   CoA + Octodecanoyl-ACP + H+ => strcoa + ACP  (cytosol)
   Genes: fabD
   Note: *JAB 12/19/13 - fatty acid and lipid pathways from Burk mods, GPRs double checked by JAB

43. PA160161S (rPY00162), EC 2.3.1.51
   Hexadecenoyl-ACP + 1-hexadecanoyl-sn-glycerol 3-phosphate => pa160161 + ACP  (cytosol)
   Genes: PA14_00060 or PA14_31750
   Note: *PY 04/15/14 Added for the biomass production of clpn170cyc. Taken from Burk. Genes are orthologs from Burk. Closest match to BCAL3137 was PA4351 with E-value of 2E-35, so excluded that one.

44. CDP-diacylglycerol synthetase (n-C16:0 16:1) (rPY00163), EC 2.7.7.41
   pa160161 + CTP => CDP-pa160161 + PPi  (cytosol)
   Genes: cdsA or cdsA
   Note: *PY 04/15/14 Added for the biomass production of clpn170cyc. Taken from Burk. Genes are orthologs from Burk.

45. Phosphatidylserine syntase (n-C16:0 16:1) (rPY00164), EC 2.7.8.8
   CDP-pa160161 + L-Serine => ps160161 + CMP + H+  (cytosol)
   Genes: pssA
   Note: *PY 04/15/14 Added for the biomass production of PE170cyc. Taken from Burk. Gene is ortholog from Burk.

46. (3R)-3-Hydroxypalmitoyl-[acyl-carrier-protein] hydro-lyase (rxn05332), EC 2.3.1.85, 2.3.1.86, 4.2.1.61
   R-3-hydroxypalmitoyl-acyl-carrierprotein- => H2O + (2E)-Hexadecenoyl-[acp]  (cytosol)
   Genes: fabZ
   KEGG R04544
   Note: *JAB 12/12/13 - req. for cpd15531[c] synthesis, direct translation from Burk for lipid pathway GPRs, needs curation based on literature, originally BCAL2080

47. Hexadecanoyl-[acyl-carrier protein]:malonyl-CoA (rxn05328), EC 1.3.1.9, 2.3.1.86
   NADH + H+ + (2E)-Hexadecenoyl-[acp] => NAD + hexadecanoyl-acp  (cytosol)
   Genes: fabI
   KEGG R04969
   Note: *JAB 06/22/14 - fabI (nad specific); JAB 12/19/13 - fatty acid and lipid pathways from Burk mods, GPRs double checked by JAB

48. (3R)-3-Hydroxyoctadecanoyl-[acyl-carrier-protein] hydro-lyase (rxn13843)
   (3R)-3-Hydroxyoctadecanoyl-[acyl-carrier protein] => H2O + trans-octadec-2-enoyl-[acyl-carrier protein]  (cytosol)
   Genes: fabA or fabZ
   Note: *ASB 03/25/14 - tentative subsystem assigment

49. enoyl-[acyl-carrier-protein] reductase (NADH) (n-C18:0) (rxn08396), EC 1.3.1.9
   NADH + H+ + trans-octadec-2-enoyl-[acyl-carrier protein] => NAD + Octadecanoyl-ACP  (cytosol)
   Genes: fabI
   MetaNetX MNXR82415
   Note: *JAB 06/22/14 - fabI (nad specific);ASB 03/25/14 - tentative subsystem assignment